bin52_SPAdes_re-assembly_contigs.fa_assembly.RAST.mdl (vicru93/Community-scale-metabolic-modelling-in-AD): Alanine, aspartate and glutamate metabolism
Organism: an organism or community that the file does not name
14 reactions and 27 genes.
The model file names no subsystems; reactions are grouped by the subsystem or pathway that their identifiers have in BiGG, VMH, KEGG or MetaCyc, so a group may be only a fragment of its pathway.

1. aspartate racemase, EC 5.1.1.13
   L-Aspartate <-> D-Aspartate  (cytosol)
   Genes: bin52_SPAdes_re-assembly_contigs.fa_assembly.RAST.CDS.430 and bin52_SPAdes_re-assembly_contigs.fa_assembly.RAST.CDS.430_mRNA

2. Carbon-dioxide:ammonia ligase (ADP-forming,carbamate-phosphorylating), EC 6.3.4.16
   H2O + 2 ATP + CO2 + NH3 -> 2 ADP + Phosphate + 3 H+ + Carbamoylphosphate  (cytosol)
   Genes: bin52_SPAdes_re-assembly_contigs.fa_assembly.RAST.CDS.700_mRNA and bin52_SPAdes_re-assembly_contigs.fa_assembly.RAST.CDS.1001 and bin52_SPAdes_re-assembly_contigs.fa_assembly.RAST.CDS.1774 and bin52_SPAdes_re-assembly_contigs.fa_assembly.RAST.CDS.1774_mRNA and bin52_SPAdes_re-assembly_contigs.fa_assembly.RAST.CDS.700 and bin52_SPAdes_re-assembly_contigs.fa_assembly.RAST.CDS.1001_mRNA

3. L-Citrulline:L-aspartate ligase (AMP-forming), EC 6.3.4.5
   ATP + L-Aspartate + Citrulline -> PPi + AMP + 2 H+ + L-Argininosuccinate  (cytosol)
   Genes: bin52_SPAdes_re-assembly_contigs.fa_assembly.RAST.CDS.341_mRNA and bin52_SPAdes_re-assembly_contigs.fa_assembly.RAST.CDS.341 and bin52_SPAdes_re-assembly_contigs.fa_assembly.RAST.CDS.1304 and bin52_SPAdes_re-assembly_contigs.fa_assembly.RAST.CDS.1304_mRNA

4. 2-(Nomega-L-arginino)succinate arginine-lyase (fumarate-forming), EC 4.3.2.1
   L-Argininosuccinate <-> L-Arginine + Fumarate  (cytosol)
   Genes: bin52_SPAdes_re-assembly_contigs.fa_assembly.RAST.CDS.342_mRNA and bin52_SPAdes_re-assembly_contigs.fa_assembly.RAST.CDS.342

5. (S)-1-pyrroline-5-carboxylate:NADP+ oxidoreductase, EC 1.5.1.12
   2 H2O + NADP + 1-Pyrroline-5-carboxylate <-> NADPH + L-Glutamate + H+  (cytosol)
   Genes: bin52_SPAdes_re-assembly_contigs.fa_assembly.RAST.CDS.1389

6. L-Alanine:2-oxoglutarate aminotransferase, EC 2.6.1.2
   2-Oxoglutarate + L-Alanine <-> Pyruvate + L-Glutamate  (cytosol)
   Genes: bin52_SPAdes_re-assembly_contigs.fa_assembly.RAST.CDS.72_mRNA and bin52_SPAdes_re-assembly_contigs.fa_assembly.RAST.CDS.72

7. L-Glutamate:NAD+ oxidoreductase (deaminating), EC 1.4.1.3, 1.4.1.2, 1.4.1.4
   H2O + NAD + L-Glutamate <-> NADH + NH3 + 2-Oxoglutarate + H+  (cytosol)
   Genes: bin52_SPAdes_re-assembly_contigs.fa_assembly.RAST.CDS.823

8. L-Glutamate:NADP+ oxidoreductase (deaminating), EC 1.4.1.3, 1.4.1.4
   H2O + NADP + L-Glutamate <-> NADPH + NH3 + 2-Oxoglutarate + H+  (cytosol)
   Genes: bin52_SPAdes_re-assembly_contigs.fa_assembly.RAST.CDS.823 or (bin52_SPAdes_re-assembly_contigs.fa_assembly.RAST.CDS.1356_mRNA and bin52_SPAdes_re-assembly_contigs.fa_assembly.RAST.CDS.1356)

9. L-Aspartate:2-oxoglutarate aminotransferase, EC 2.6.1.1
   2-Oxoglutarate + L-Aspartate <-> L-Glutamate + Oxaloacetate  (cytosol)
   Genes: bin52_SPAdes_re-assembly_contigs.fa_assembly.RAST.CDS.969_mRNA and bin52_SPAdes_re-assembly_contigs.fa_assembly.RAST.CDS.969 and bin52_SPAdes_re-assembly_contigs.fa_assembly.RAST.CDS.221 and bin52_SPAdes_re-assembly_contigs.fa_assembly.RAST.CDS.221_mRNA

10. L-Glutamate:ammonia ligase (ADP-forming), EC 6.3.1.2
   ATP + NH3 + L-Glutamate -> ADP + Phosphate + L-Glutamine + H+  (cytosol)
   Genes: bin52_SPAdes_re-assembly_contigs.fa_assembly.RAST.CDS.177 and bin52_SPAdes_re-assembly_contigs.fa_assembly.RAST.CDS.177_mRNA

11. L-Glutamine amidohydrolase, EC 3.5.1.38, 3.5.1.2, 6.3.5.5, 6.3.5.4
   H2O + L-Glutamine -> NH3 + L-Glutamate  (cytosol)
   Genes: bin52_SPAdes_re-assembly_contigs.fa_assembly.RAST.CDS.767

12. L-Glutamate:NADP+ oxidoreductase (transaminating), EC 1.4.1.13
   NADP + 2 L-Glutamate <-> NADPH + 2-Oxoglutarate + L-Glutamine + H+  (cytosol)
   Genes: bin52_SPAdes_re-assembly_contigs.fa_assembly.RAST.CDS.1356_mRNA and bin52_SPAdes_re-assembly_contigs.fa_assembly.RAST.CDS.1356

13. L-aspartate:L-glutamine amido-ligase (AMP-forming), EC 6.3.5.4
   H2O + ATP + L-Aspartate + L-Glutamine -> PPi + AMP + L-Glutamate + 2 H+ + L-Asparagine  (cytosol)

14. L-glutamine:D-fructose-6-phosphate isomerase (deaminating), EC 2.6.1.16
   L-Glutamine + D-fructose-6-phosphate -> L-Glutamate + D-Glucosamine phosphate  (cytosol)